One subsystem of NT5032 (franciscozorrilla/melanie_screen_GEMs), a genome-scale metabolic model of an organism or community that the file does not name: 56 reactions and 6 genes.
The model file names no subsystems; reactions are grouped by the subsystem or pathway that their identifiers have in BiGG, VMH, KEGG or MetaCyc, so a group may be only a fragment of its pathway.

reaction | equation | compartment | EC | gene rule | PMID
KDO(2)-lipid IV A transport via ABC system (periplasm to extracellular) | ATP [cytosol] + H2O [cytosol] + KDO(2)-lipid IV(A) [periplasm] → ADP [cytosol] + H+ [cytosol] + Phosphate [cytosol] + KDO(2)-lipid IV(A) [extracellular space] | several | - | - | -
3-deoxy -D-manno-octulosonic -acid 8-phosphate synthase | D-Arabinose 5-phosphate + H2O + Phosphoenolpyruvate → 3-Deoxy-D-manno-octulosonate 8-phosphate + Phosphate | cytosol | 2.5.1.55 | - | -
3-deoxy-manno-octulosonate-8-phosphatase | H2O + 3-Deoxy-D-manno-octulosonate 8-phosphate → 3-Deoxy-D-manno-2-octulosonate + Phosphate | cytosol | 3.1.3.45 | - | -
3-deoxy-manno-octulosonate cytidylyltransferase | CTP + 3-Deoxy-D-manno-2-octulosonate → CMP-3-deoxy-D-manno-octulosonate + Diphosphate | cytosol | 2.7.7.38 | - | -
3-deoxy-D-manno-octulosonic acid transferase | CMP-3-deoxy-D-manno-octulosonate + 2,3,2'3'-Tetrakis(beta-hydroxymyristoyl)-D-glucosaminyl-1,6-beta-D-glucosamine 1,4'-bisphosphate → CMP + H+ + KDO-lipid IV(A) | cytosol | 2.4.99.12 | - | -
3-deoxy-D-manno-octulosonic acid transferase | CMP-3-deoxy-D-manno-octulosonate + KDO-lipid IV(A) → CMP + H+ + KDO(2)-lipid IV(A) | cytosol | 2.4.99.13 | - | -
Endotoxin Synthesis (lauroyl transferase) | Dodecanoyl-ACP (n-C12:0ACP) + KDO(2)-lipid IV(A) → Acyl carrier protein + KDO(2)-lipid IV(A) with laurate | cytosol | 2.3.1.241 | - | -
UDP-N-acetylglucosamine acyltransferase | (R)-3-Hydroxytetradecanoyl-[acyl-carrier protein] + UDP-N-acetyl-D-glucosamine ⇌ Acyl carrier protein + UDP-3-O-(3-hydroxytetradecanoyl)-N-acetylglucosamine | cytosol | 2.3.1.129 | - | -
UDP-3-O-acetylglucosamine deacetylase | H2O + UDP-3-O-(3-hydroxytetradecanoyl)-N-acetylglucosamine → Acetate + UDP-3-O-(3-hydroxytetradecanoyl)-D-glucosamine | cytosol | 3.5.1.108 | - | -
UDP-3-O-(3-hydroxymyristoyl)glucosamine acyltransferase | (R)-3-Hydroxytetradecanoyl-[acyl-carrier protein] + UDP-3-O-(3-hydroxytetradecanoyl)-D-glucosamine → Acyl carrier protein + H+ + UDP-2,3-bis(3-hydroxytetradecanoyl)glucosamine | cytosol | 2.3.1.191 | - | -
Lipid A disaccaride synthase | 2,3-Bis(3-hydroxytetradecanoyl)-beta-D-glucosaminyl 1-phosphate + UDP-2,3-bis(3-hydroxytetradecanoyl)glucosamine → H+ + Lipid A Disaccharide + UDP | cytosol | 2.4.1.182 | - | -
Tetraacyldisaccharide 4'kinase | ATP + Lipid A Disaccharide → ADP + H+ + 2,3,2'3'-Tetrakis(beta-hydroxymyristoyl)-D-glucosaminyl-1,6-beta-D-glucosamine 1,4'-bisphosphate | cytosol | 2.7.1.130 | - | -
UDP-sugar hydrolase | H2O + UDP-2,3-bis(3-hydroxytetradecanoyl)glucosamine → 2 H+ + 2,3-Bis(3-hydroxytetradecanoyl)-beta-D-glucosaminyl 1-phosphate + UMP | cytosol | 3.6.1.54 | - | -
Endotoxin Synthesis (myristoyl transferase) | KDO(2)-lipid IV(A) with laurate + Myristoyl-ACP (n-C14:0ACP) → Acyl carrier protein + KDO(2)-lipid (A) | cytosol | 2.3.1.243 | - | -
Heptosyltransferase I (LPS core synthesis) | ADP-L-glycero-D-manno-heptose + KDO(2)-lipid (A) → ADP + H+ + Heptosyl-kdo2-lipidA | cytosol | 2.4 | - | -
Heptosyltransferase II (LPS core synthesis) | ADP-L-glycero-D-manno-heptose + Heptosyl-kdo2-lipidA → ADP + H+ + Heptosyl-heptosyl-kdo2-lipidA | cytosol | 2 | - | -
LPS heptose kinase I (LPS core synthesis) | ATP + Heptosyl-heptosyl-kdo2-lipidA → ADP + H+ + Phospho-heptosyl-heptosyl-kdo2-lipidA | cytosol | - | - | -
Heptosyltransferase III (LPS core synthesis) | ADP-L-glycero-D-manno-heptose + Phospho-heptosyl-heptosyl-kdo2-lipidA → ADP + H+ + Heptosyl-phospho-heptosyl-heptosyl-kdo2-lipidA | cytosol | - | - | -
LPS heptose kinase II (LPS core synthesis) | ATP + Heptosyl-phospho-heptosyl-heptosyl-kdo2-lipidA → ADP + H+ + Phospho-heptosyl-phospho-heptosyl-heptosyl-kdo2-lipidA | cytosol | - | - | -
3-deoxy-D-manno-octulosonic acid transferase III (LPS core biosynthesis) | CMP-3-deoxy-D-manno-octulosonate + Phospho-heptosyl-phospho-heptosyl-heptosyl-kdo2-lipidA → CMP + H+ + Kdo-phospho-heptosyl-phospho-heptosyl-heptosyl-kdo2-lipidA | cytosol | - | - | -
Rhamnosyltransferase I (LPS core biosynthesis) | DTDP-L-rhamnose + Kdo-phospho-heptosyl-phospho-heptosyl-heptosyl-kdo2-lipidA → DTDP + H+ + Inner core oligosaccharide lipid A (E coli) | cytosol | - | - | -
Glucosyltransferase I (LPS core synthesis) | Inner core oligosaccharide lipid A (E coli) + UDPglucose → Glucosyl-inner core oligosaccharide lipid A + H+ + UDP | cytosol | - | - | -
Galactosyltransferase I (LPS core synthesis) | Glucosyl-inner core oligosaccharide lipid A + UDPglucose → Galactosyl-glucosyl-inner core oligosaccharide lipid A + H+ + UDP | cytosol | - | - | -
Glucosyltransferase II (LPS core synthesis) | Galactosyl-glucosyl-inner core oligosaccharide lipid A + UDPglucose → Glucosyl-galactosyl-glucosyl-inner core oligosaccharide lipid A + H+ + UDP | cytosol | - | - | -
Glucosyltransferase III (LPS core synthesis) | Glucosyl-galactosyl-glucosyl-inner core oligosaccharide lipid A + UDPglucose → Glucosyl-glucosyl-galactosyl-glucosyl-inner core oligosaccharide lipid A + H+ + UDP | cytosol | - | NZ_CP075979_1_502 | -
Heptosyltransferase IV (LPS core synthesis) | ADP-L-glycero-D-manno-heptose + Glucosyl-glucosyl-galactosyl-glucosyl-inner core oligosaccharide lipid A → ADP + Core oligosaccharide lipid A + H+ | cytosol | 2.4.1.56 | - | -
Core oligosaccharide lipid A transport via ABC system (periplasm) | ATP [cytosol] + Core oligosaccharide lipid A [cytosol] + H2O [cytosol] → ADP [cytosol] + H+ [cytosol] + Phosphate [cytosol] + Core oligosaccharide lipid A [periplasm] | several | - | NZ_CP075979_1_2478 or NZ_CP075979_1_535 | -
O16 anitgen (x4) ligase (periplasm) | Core oligosaccharide lipid A + (O16 antigen)x4 undecaprenyl diphosphate → H+ + (O16 antigen)x4 core oligosaccharide lipid A + Undecaprenyl diphosphate | periplasm | - | - | -
O16 antigen (x4) core oligosaccharide lipid A transport (periplasm to extracellular) | (O16 antigen)x4 core oligosaccharide lipid A [periplasm] → (O16 antigen)x4 core oligosaccharide lipid A [extracellular space] | several | - | - | -
Lipid A transport via ABC system (periplasm) | ATP [cytosol] + H2O [cytosol] + KDO(2)-lipid (A) [cytosol] → ADP [cytosol] + H+ [cytosol] + Phosphate [cytosol] + KDO(2)-lipid (A) [periplasm] | several | - | NZ_CP075979_1_2478 or NZ_CP075979_1_535 | -
Lipid A transport via ABC system (periplasm to extracellular) | ATP [cytosol] + H2O [cytosol] + KDO(2)-lipid (A) [periplasm] → ADP [cytosol] + H+ [cytosol] + Phosphate [cytosol] + KDO(2)-lipid (A) [extracellular space] | several | - | - | -
Lipid A transport via vector (periplasm to extracellular) | KDO(2)-lipid (A) [periplasm] → KDO(2)-lipid (A) [extracellular space] | several | - | - | -
Phosphoethanolamine transferase (c-C16:1) | KDO(2)-lipid (A) + Phosphatidylethanolamine (dioctadec-11-enoyl, n-C18:1) → 1,2-Diacyl-sn-glycerol (dioctadec-11-enoyl, n-C18:1) + Phosphoethanolamine KDO(2)-lipid (A) | periplasm | - | - | -
Phosphoethanolamine lipid A transport via vector (periplasm to extracellular) | Phosphoethanolamine KDO(2)-lipid (A) [periplasm] → Phosphoethanolamine KDO(2)-lipid (A) [extracellular space] | several | - | - | -
Endotoxin Synthesis (palmitoleoyl ACP) | Cis-hexadec-9-enoyl-[acyl-carrier protein] (n-C16:1) + KDO(2)-lipid IV(A) → Acyl carrier protein + KDO(2)-lipid IV(A) with palmitoleoyl | cytosol | - | - | -
Endotoxin Synthesis (myristoyl transferase) | KDO(2)-lipid IV(A) with palmitoleoyl + Myristoyl-ACP (n-C14:0ACP) → Acyl carrier protein + Cold adapted KDO(2)-lipid (A) | cytosol | - | - | -
Lipid (cold) A transport via ABC system (periplasm) | ATP [cytosol] + H2O [cytosol] + Cold adapted KDO(2)-lipid (A) [cytosol] → ADP [cytosol] + H+ [cytosol] + Phosphate [cytosol] + Cold adapted KDO(2)-lipid (A) [periplasm] | several | - | NZ_CP075979_1_2478 or NZ_CP075979_1_535 | -
Cold lipid A transport via vector (periplasm to extracellular) | Cold adapted KDO(2)-lipid (A) [periplasm] → Cold adapted KDO(2)-lipid (A) [extracellular space] | several | - | - | -
Rhamanosyl-N-acetylglucosamyl-undecaprenyl diphosphate O-acetyltransferase (LPS O16 antigen biosynthesis) | Acetyl-CoA + Rhamanosyl-N-acetylglucosamyl-undecaprenyl diphosphate → O-acetyl-rhamanosyl-N-acetylglucosamyl-undecaprenyl diphosphate + CoA | cytosol | - | - | -
Glucosyltransferase I (LPS O16 antigen biosynthesis) | O-acetyl-rhamanosyl-N-acetylglucosamyl-undecaprenyl diphosphate + UDPglucose → Glucosyl-O-acetyl-rhamanosyl-N-acetylglucosamyl-undecaprenyl diphosphate + H+ + UDP | cytosol | - | - | -
Galactofuranosyltransferase (LPS O16 antigen biosynthesis) | Glucosyl-O-acetyl-rhamanosyl-N-acetylglucosamyl-undecaprenyl diphosphate + UDP-D-galacto-1,4-furanose → Galactofuranosyl-glucosyl-O-acetyl-rhamanosyl-N-acetylglucosamyl-undecaprenyl diphosphate + H+ + UDP | cytosol | - | - | -
Glucosyltransferase II (LPS O16 antigen biosynthesis) | Galactofuranosyl-glucosyl-O-acetyl-rhamanosyl-N-acetylglucosamyl-undecaprenyl diphosphate + UDPglucose → H+ + O16 antigen undecaprenyl diphosphate + UDP | cytosol | - | - | -
O16 antigen (flippase, cytoplasm to periplasm) | O16 antigen undecaprenyl diphosphate [cytosol] → O16 antigen undecaprenyl diphosphate [periplasm] | several | - | NZ_CP075979_1_626 | -
O16 antigen polymerase (periplasm) | 2 O16 antigen undecaprenyl diphosphate → H+ + (O16 antigen)x2 undecaprenyl diphosphate + Undecaprenyl diphosphate | periplasm | - | - | -
O16 antigen polymerase (periplasm) | (O16 antigen)x2 undecaprenyl diphosphate + O16 antigen undecaprenyl diphosphate → H+ + (O16 antigen)x3 undecaprenyl diphosphate + Undecaprenyl diphosphate | periplasm | - | - | -
O16 antigen polymerase (periplasm) | (O16 antigen)x3 undecaprenyl diphosphate + O16 antigen undecaprenyl diphosphate → H+ + (O16 antigen)x4 undecaprenyl diphosphate + Undecaprenyl diphosphate | periplasm | - | - | -
Sedoheptulose 7-phosphate isomerase | Sedoheptulose 7-phosphate → D-Glycero-D-manno-heptose 7-phosphate | cytosol | 5.3.1.28 | NZ_CP075979_1_215 | -
D-glycero-D-manno-heptose 7-phosphate kinase | ATP + D-Glycero-D-manno-heptose 7-phosphate → ADP + D-Glycero-D-manno-heptose 1,7-bisphosphate + H+ | cytosol | - | NZ_CP075979_1_731 | -
D-glycero-D-manno-heptose 1,7-bisphosphate phosphatase | D-Glycero-D-manno-heptose 1,7-bisphosphate + H2O → D-Glycero-D-manno-heptose 1-phosphate + Phosphate | cytosol | - | - | -
D-glycero-D-manno-hepose 1-phosphate adenyltransferase | ATP + D-Glycero-D-manno-heptose 1-phosphate + H+ → ADP-D-glycero-D-manno-heptose + Diphosphate | cytosol | 2.7.7.70 | NZ_CP075979_1_731 | -
ADP-D-glycero-D-manno-heptose epimerase | ADP-D-glycero-D-manno-heptose → ADP-L-glycero-D-manno-heptose | cytosol | 5.1.3.20 | - | -
Undecaprenyl phosphate transport (cytoplasm to periplasm) | Undecaprenyl phosphate [periplasm] → Undecaprenyl phosphate [cytosol] | several | - | - | -
Galactosyltransferase LPS O antigen biosynthesis | Undecaprenyl phosphate + UDPgalactose → UMP + Undecaprenyl-diphosphate-galactose | cytosol | - | - | -
Rhamnosyl transferase LPS O antigen biosynthesis | DTDP-L-rhamnose + Undecaprenyl-diphosphate-galactose → DTDP + H+ + Undecaprenyl-diphosphate-galactose-rhamnose | cytosol | - | - | -
Mannosyl transferase LPS O antigen biosynthesis | GDP-D-mannose + Undecaprenyl-diphosphate-galactose-rhamnose → GDP + H+ + Undecaprenyl-diphosphate-galactose-rhamnose-mannose | cytosol | - | - | -
Abequosyl transferase LPS O antigen biosynthesis | Undecaprenyl-diphosphate-galactose-rhamnose-mannose + CDP-abequose → CDP + H+ + Undecaprenyl diphosphate galactose-rhamnose-mannose-abequose | cytosol | - | - | -

Subsystem: Lipopolysaccharide Biosynthesis / Recycling